AGORA2 Helicobacter pylori Hp P 1: Pentose and glucuronate interconversions
Organism: Helicobacter pylori Hp P 1
6 reactions and 7 genes.
Reactions are grouped by the subsystem they have in other AGORA2 strains.

1. L-arabinose isomerase, EC 5.3.1.4
   L-arabinose ⇌ L-Ribulose  (cytoplasm)
   Genes: AYS54_RS01170

2. 2-dehydro-3-deoxygluconokinase, EC 2.7.1.178, 2.7.1.45
   2-Dehydro-3-deoxy-D-gluconate + ATP → 2-Dehydro-3-deoxy-D-gluconate 6-phosphate + ADP + proton  (cytoplasm)
   Genes: AYS54_RS05180

3. D ribose aldose ketose isomerase
   D-ribose ⇌ D-ribulose  (cytoplasm)
   Genes: AYS54_RS07400

4. D-Galactono-1,4-lactone hydroxyacylhydrolase
   gamma-D-Galactonolactone + Water ⇌ D-Galactonate + proton  (cytoplasm)
   Genes: WP_000173919.1

5. L-ribulose-5-phosphate 3-epimerase
   L-Ribulose 5-phosphate ⇌ L-Xylulose 5-phosphate  (cytoplasm)
   Genes: 992072.3.1622_38.peg

6. xylose isomerase, EC 5.3.1.5
   aldehydo-D-xylose ⇌ D-xylulose  (cytoplasm)
   Genes: WP_000957657.1 or AYS54_RS06790